Cardiolipin Biosynthesis CL(20:2(11Z,14Z)/16:0/22:5(4Z,7Z,10Z,13Z,16Z)/20:2(11Z,14Z)) (SMP0661304)

Organism: Rattus norvegicus
Category: Metabolite Pathway / Metabolic

Summary:
Cardiolipin (CL) is an important component of the inner mitochondrial membrane where it constitutes about 20% of the total lipid composition. It is essential for the optimal function of numerous enzymes that are involved in mitochondrial energy metabolism (Wikipedia). Cardiolipin biosynthesis occurs mainly in the mitochondria, but there also exists an alternative synthesis route for CDP-diacylglycerol that takes place in the endoplasmic reticulum. This second route may supplement this pathway. All membrane-localized enzymes are coloured dark green in the image. First, dihydroxyacetone phosphate (or glycerone phosphate) from glycolysis is used by the cytosolic enzyme glycerol-3-phosphate dehydrogenase [NAD(+)] to synthesize sn-glycerol 3-phosphate. Second, the mitochondrial outer membrane enzyme glycerol-3-phosphate acyltransferase esterifies an acyl-group to the sn-1 position of sn-glycerol 3-phosphate to form 1-acyl-sn-glycerol 3-phosphate (lysophosphatidic acid or LPA). Third, the enzyme 1-acyl-sn-glycerol-3-phosphate acyltransferase converts LPA into phosphatidic acid (PA or 1,2-diacyl-sn-glycerol 3-phosphate) by esterifying an acyl-group to the sn-2 position of the glycerol backbone. PA is then transferred to the inner mitochondrial membrane to continue cardiolipin synthesis. Fourth, magnesium-dependent phosphatidate cytidylyltransferase catalyzes the conversion of PA into CDP-diacylglycerol. Fifth, CDP-diacylglycerol--glycerol-3-phosphate 3-phosphatidyltransferase synthesizes phosphatidylglycerophosphate (PGP). Sixth, phosphatidylglycerophosphatase and protein-tyrosine phosphatase dephosphorylates PGP to form phosphatidylglycerol (PG). Last, cardiolipin synthase catalyzes the synthesis of cardiolipin by transferring a phosphatidyl group from a second CDP-diacylglycerol to PG. It requires a divalent metal cation cofactor.

References:
PMID 15057822, PMID 22673903, PMID 15489334, PMID 15632090